De Novo Triacylglycerol Biosynthesis TG(20:2(11Z,14Z)/24:0/20:3(8Z,11Z,14Z)) (PW142912)

Organism: Mus musculus
Category: Metabolic
Propagated by homology from PW035737

Summary
A triglyceride (TG, triacylglycerol, TAG, or triacylglyceride) is an ester derived from glycerol and three fatty acids. Triglycerides are the main constituents of body fat in humans and other animals, as well as vegetable fat. They are also present in the blood to enable the bidirectional transference of adipose fat and blood glucose from the liver, and are a major component of human skin oils. (Wikipedia) De novo biosynthesis of triglycerides is also known as the phosphatidic acid pathway, and it is mainly associated with the liver and adipose tissue. All membrane-localized enzymes are coloured dark green in the image. First, dihydroxyacetone phosphate (or glycerone phosphate) from glycolysis is used by the cytosolic enzyme glycerol-3-phosphate dehydrogenase [NAD(+)] to synthesize sn-glycerol 3-phosphate. Second, the mitochondrial outer membrane enzyme glycerol-3-phosphate acyltransferase esterifies an acyl-group to the sn-1 position of sn-glycerol 3-phosphate to form 1-acyl-sn-glycerol 3-phosphate (lysophosphatidic acid or LPA). The next three steps are localized to the endoplasmic reticulum membrane. The enzyme 1-acyl-sn-glycerol-3-phosphate acyltransferase converts LPA into phosphatidic acid (1,2-diacyl-sn-glycerol 3-phosphate) by esterifying an acyl-group to the sn-2 position of the glycerol backbone. Next, magnesium-dependent phosphatidate phosphatase catalyzes the conversion of phosphatidic acid into diacylglycerol. Last, the enzyme diacylglycerol O-acyltransferase synthesizes triacylglycerol from diacylglycerol and a fatty acyl-CoA.

Proteins
Glycerol-3-phosphate dehydrogenase [NAD(+)], cytoplasmic (Gpd1, P13707); Glycerol-3-phosphate dehydrogenase [NAD(+)], cytoplasmic (Gpd1, Q5DTS5); Glycerol-3-phosphate acyltransferase; 1-acyl-sn-glycerol-3-phosphate acyltransferase

Genes in the diagram
Gpam, Agpat1, Lpin1, Dgat1

Metabolites
Coenzyme A; DG(20:2(11Z,14Z)/24:0/0:0); Dihomo-γ-Linolenoyl-CoA; Dihydroxyacetone phosphate; Eicosadienoyl-CoA; Glycerol 3-phosphate; Hydrogen Ion; LysoPA(20:2(11Z,14Z)/0:0); NAD; NADH; PA(20:2(11Z,14Z)/24:0); Phosphate; Tetracosanoyl-CoA  ; TG(20:2(11Z,14Z)/24:0/20:3(8Z,11Z,14Z)); Water

Reactions among these elements
1. Dihydroxyacetone phosphate + NADH => Glycerol 3-phosphate + NAD; catalysed by Glycerol-3-phosphate dehydrogenase [NAD(+)], cytoplasmic (Gpd1)
2. Eicosadienoyl-CoA + Glycerol 3-phosphate => Coenzyme A + LysoPA(20:2(11Z,14Z)/0:0); catalysed by Glycerol-3-phosphate acyltransferase (Gpam)
3. LysoPA(20:2(11Z,14Z)/0:0) + Tetracosanoyl-CoA   => Coenzyme A + PA(20:2(11Z,14Z)/24:0); catalysed by 1-Acyl-sn-glycerol-3-phosphate acyltransferase (Agpat2)
4. PA(20:2(11Z,14Z)/24:0) + Water => DG(20:2(11Z,14Z)/24:0/0:0) + Phosphate; catalysed by Phosphatidate phosphatase (Lpin1)
5. DG(20:2(11Z,14Z)/24:0/0:0) + Dihomo-γ-Linolenoyl-CoA => TG(20:2(11Z,14Z)/24:0/20:3(8Z,11Z,14Z)) + Coenzyme A; catalysed by Diacylglycerol O-acyltransferase